BIN_10_SEED_model (celawson87/reverseEcology): Terpenoid backbone biosynthesis
Organism: an organism or community that the file does not name
8 reactions and 6 genes.
The model file names no subsystems; reactions are grouped by the subsystem or pathway that their identifiers have in BiGG, VMH, KEGG or MetaCyc, so a group may be only a fragment of its pathway.

- 4--cytidine5-diphospho-2-C-methyl-D-erythritol + ATP <=> 2-phospho-4--cytidine5-diphospho-2-C-methyl-D-erythritol + ADP in the cytosol_0. ATP: 4-(Cytidine 5'-diphospho)-2-C-methyl-D-erythritol (EC 2.7.1.148), encoded by kb|g.261665.CDS.558.
- 2-phospho-4--cytidine5-diphospho-2-C-methyl-D-erythritol <=> 2-C-methyl-D-erythritol2-4-cyclodiphosphate + CMP in the cytosol_0. 2-Phospho-4-(cytidine 5'-diphospho)-2-C-methyl-D-erythritol (EC 4.6.1.12), encoded by kb|g.261665.CDS.199.
- H+ + 1-Hydroxy-2-methyl-2-butenyl 4-diphosphate + NADPH => Isopentenyldiphosphate + NADP + H2O in the cytosol_0. isopentenyl-diphosphate:NAD(P)+ oxidoreductase (EC 1.17.1.2), encoded by kb|g.261665.CDS.363.
- 7 Isopentenyldiphosphate + trans,trans,cis-Geranylgeranyl diphosphate => Bactoprenyl diphosphate + 7 PPi in the cytosol_0. di-trans,poly-cis-Decaprenyl-diphosphate:isopentenyl-diphosphate (EC 2.5.1.31), encoded by kb|g.261665.CDS.357 or kb|g.261665.CDS.74.
- H+ + 1-Hydroxy-2-methyl-2-butenyl 4-diphosphate + NADPH => NADP + H2O + DMAPP in the cytosol_0. dimethyallyl diphosphate:NADP+ oxidoreductase (EC 1.17.1.2), encoded by kb|g.261665.CDS.363.
- NADP + 2-C-methyl-D-erythritol4-phosphate <=> H+ + 1-deoxy-D-xylulose5-phosphate + NADPH in the cytosol_0. 1-Deoxy-D-xylulose-5-phosphate isomeroreductase (EC 1.1.1.267), encoded by kb|g.261665.CDS.920.
- H+ + NADH + 1-Hydroxy-2-methyl-2-butenyl 4-diphosphate => Isopentenyldiphosphate + H2O + NAD in the cytosol_0. 1-hydroxy-2-methyl-2-(E)-butenyl 4-diphosphate reductase (ipdp) (EC 1.17.1.2), encoded by kb|g.261665.CDS.363.
- H+ + NADH + 1-Hydroxy-2-methyl-2-butenyl 4-diphosphate => H2O + NAD + DMAPP in the cytosol_0. 1-hydroxy-2-methyl-2-(E)-butenyl 4-diphosphate reductase (dmpp) (EC 1.17.1.2), encoded by kb|g.261665.CDS.363.

Genes: kb|g.261665.CDS.199, kb|g.261665.CDS.558, kb|g.261665.CDS.357, kb|g.261665.CDS.74, kb|g.261665.CDS.363, kb|g.261665.CDS.920